One subsystem of P_copri_DSM18205 (cumbof/muODE), a genome-scale metabolic model of an organism or community that the file does not name: 14 reactions and 3 genes.

reaction | equation | compartment | EC | gene rule | PMID
3-(aryl)acrylate reductase | ETF-Reduced + (E)-Cinnamate -> H+ + ETF-Oxidized + Phenylpropanoate | cytosol | 1.3.8.15 | NZ_GG662010_1_109 | -
3-(aryl)acrylate reductase | ETF-Reduced + (2E)-3-(1H-indol-3-yl)prop-2-enoate -> H+ + ETF-Oxidized + 3-(1H-indol-3-yl)propanoate | cytosol | 1.3.8.15 | NZ_GG662010_1_109 | -
3-(aryl)acrylate reductase | ETF-Reduced + 4-Coumarate -> H+ + ETF-Oxidized + Phloretate | cytosol | 1.3.8.15 | NZ_GG662010_1_109 | -
L-Aspartate:2-oxoglutarate aminotransferase | 2-Oxoglutarate + L-Aspartate <-> L-Glutamate + Oxaloacetate | cytosol | 2.6.1.1, 2.6.1.57, 2.6.1.27 | NZ_GG662007_1_258 or NZ_GG662011_1_43 | -
L-Tryptophan:2-oxoglutarate aminotransferase | 2-Oxoglutarate + L-Tryptophan <-> L-Glutamate + Indolepyruvate | cytosol | 2.6.1.1, 2.6.1.57, 2.6.1.27 | NZ_GG662007_1_258 or NZ_GG662011_1_43 | -
L-Phenylalanine:2-oxoglutarate aminotransferase | 2-Oxoglutarate + L-Phenylalanine <-> L-Glutamate + Phenylpyruvate | cytosol | 2.6.1.1, 2.6.1.57, 2.6.1.27 | NZ_GG662007_1_258 or NZ_GG662011_1_43 | -
L-Tyrosine:2-oxoglutarate aminotransferase | 2-Oxoglutarate + L-Tyrosine <-> L-Glutamate + p-hydroxyphenylpyruvate | cytosol | 2.6.1.1, 2.6.1.57, 2.6.1.27 | NZ_GG662007_1_258 or NZ_GG662011_1_43 | -
L-Cysteine:2-oxoglutarate aminotransferase | 2-Oxoglutarate + L-Cysteine <-> L-Glutamate + Mercaptopyruvate | cytosol | 2.6.1.1, 2.6.1.57, 2.6.1.27 | NZ_GG662007_1_258 or NZ_GG662011_1_43 | -
L-Cysteate:2-oxoglutarate aminotransferase | 2-Oxoglutarate + L-Cysteate <-> L-Glutamate + 3-Sulfopyruvate | cytosol | 2.6.1.1, 2.6.1.57, 2.6.1.27 | NZ_GG662007_1_258 or NZ_GG662011_1_43 | -
3-Sulfino-L-alanine:2-oxoglutarate aminotransferase | 2-Oxoglutarate + 3-Sulfinoalanine <-> L-Glutamate + 3-Sulfinopyruvate | cytosol | 2.6.1.1, 2.6.1.57, 2.6.1.27 | NZ_GG662007_1_258 or NZ_GG662011_1_43 | -
5-Hydroxy-L-tryptophan:2-oxoglutarate aminotransferase | 2-Oxoglutarate + 5-Hydroxy-L-tryptophan <-> L-Glutamate + 5-Hydroxyindolepyruvate | cytosol | 2.6.1.1, 2.6.1.57, 2.6.1.27 | NZ_GG662007_1_258 or NZ_GG662011_1_43 | -
2-keto-4-methylthiobutyrate transamination | L-Glutamate + 4-methylthio 2-oxobutyrate <-> 2-Oxoglutarate + L-Methionine | cytosol | 2.6.1.1, 2.6.1.57, 2.6.1.27 | NZ_GG662007_1_258 or NZ_GG662011_1_43 | -
L-erythro-4-Hydroxyglutamate:2-oxoglutarate aminotransferase | 2-Oxoglutarate + (2S,4R)-2-amino-4-hydroxypentanedioate <-> L-Glutamate + (2R)-2-hydroxy-4-oxopentanedioate | cytosol | 2.6.1.1, 2.6.1.57, 2.6.1.27 | NZ_GG662007_1_258 or NZ_GG662011_1_43 | -
L-arogenate:2-oxoglutarate aminotransferase | Oxaloacetate + Pretyrosine <-> L-Aspartate + Prephenate | cytosol | 2.6.1.1, 2.6.1.57, 2.6.1.27 | NZ_GG662007_1_258 or NZ_GG662011_1_43 | -

Subsystem: L-phenylalanine degradation VI (Stickland reaction)